Lipids in an organism or community that the file does not name
Subsystem of GCF_012271835.1 (pascalaldo/bigg_models_data), a genome-scale metabolic model of an organism or community that the file does not name. It holds 4 reactions and 3 genes.
The model file names no subsystems; reactions are grouped by the subsystem or pathway that their identifiers have in BiGG, VMH, KEGG or MetaCyc, so a group may be only a fragment of its pathway.

- Acetyl-CoA + Decanoyl CoA ⇌ 3-Oxododecanoyl-CoA + CoA in the cytosol. Acetyl CoA C acyltransferase  decanoyl CoA (EC 2.3.1.16), no gene assigned.
- Decanoyl CoA + NAD+ ⇌ Trans-Dec-2-enoyl-CoA + H+ + NADH in the cytosol. Acyl CoA dehydrogenase  decanoyl CoA (EC 1.3.99.3), encoded by CLOINNGCF_012271835_05745.
- NAD+ + Palmitoyl-CoA (n-C16:0CoA) ⇌ H+ + Trans-Hexadec-2-enoyl-CoA + NADH in the cytosol. Acyl-CoA dehydrogenase (hexadecanoyl-CoA), encoded by CLOINNGCF_012271835_05745.
- Acetyl-CoA + 17 H+ + 6 Malonyl CoA + 12 NADPH → 6 CO2 + 7 CoA + 5 H2O + 12 NADP+ + Tetradecanoate (n-C14:0) in the cytosol. B-ketoacyl synthetase (n-C14:0) (EC 2.3.1.41), encoded by CLOINNGCF_012271835_14470 and CLOINNGCF_012271835_14475.